Nucleotide interconversion in Salmonella enterica subsp enterica serovar Typhi str E98 3139
Subsystem of AGORA2 Salmonella enterica subsp enterica serovar Typhi str E98 3139, a genome-scale metabolic model of Salmonella enterica subsp enterica serovar Typhi str E98 3139, version 2.01. It holds 75 reactions and 49 genes.

1. 2,3-Cyclic UMP 3-nucleotidohydrolase, EC 3.1.4.16
   2,3-cyclic UMP(1-) + H2O => 3-UMP(2-) + H+  (cytosol)
   Genes: Salmonellentericaenterica_010200024973

2. 2,3-Cyclic CMP 3-nucleotidohydrolase, EC 3.1.4.16
   2,3-Cyclic CMP + H2O => 3-cmp + H+  (cytosol)
   Genes: Salmonellentericaenterica_010200024973

3. 2,3-Cyclic AMP 3-nucleotidohydrolase, EC 3.1.4.16
   2,3-Cyclic AMP + H2O => 3-AMP(2-) + H+  (cytosol)
   Genes: Salmonellentericaenterica_010200024973

4. 2,3-Cyclic GMP 3-nucleotidohydrolase, EC 3.1.4.16
   2,3-Cyclic GMP + H2O => 3-GMP + H+  (cytosol)
   Genes: Salmonellentericaenterica_010200024973

5. Adenylate Kinase, EC 2.7.4.3
   AMP + ATP <=> 2 ADP  (cytosol)
   Genes: 496064.4.3937_17.peg

6. adenylate kinase (Inorganic triphosphate), EC 2.7.4.3
   AMP + triphosphate(5-) <=> ADP + Diphosphate  (cytosol)
   Genes: Salmonellentericaenterica_010200019396

7. Adentylate Kinase (GTP), EC 2.7.4.10, 2.7.4.4
   AMP + GTP <=> ADP + GDP  (cytosol)
   Genes: 496064.4.3937_17.peg

8. Adenylate Cyclase, EC 4.6.1.1
   ATP => 3,5-cyclic AMP(1-) + Diphosphate  (cytosol)
   Genes: (Salmonellentericaenterica_010200009343 or Salmonellentericaenterica_010200015916) or (Salmonellentericaenterica_010200015916 or Salmonellentericaenterica_010200009343)

9. ADPribose Diphosphatase, EC 3.6.1.13
   ADPribose + H2O => AMP + 2 H+ + alpha-D-Ribose 5-phosphate  (cytosol)
   Genes: Salmonellentericaenterica_010200016006

10. AMP nucleosidase, EC 3.2.2.4
   AMP + H2O => Adenine + alpha-D-Ribose 5-phosphate  (cytosol)
   Genes: Salmonellentericaenterica_010200000952

11. Purine-Nucleoside Phosphorylase (Adenosine), EC 2.4.2.1
   Adenosine + phosphate <=> Adenine + alpha-D-Ribose 1-phosphate  (cytosol)
   Genes: Salmonellentericaenterica_010200008978 or Salmonellentericaenterica_010200023498

12. Purine-Nucleoside Phosphorylase (Xanthosine), EC 2.4.2.-, 2.4.2.1
   phosphate + xanthosine <=> alpha-D-Ribose 1-phosphate + Xanthine  (cytosol)
   Genes: Salmonellentericaenterica_010200008978 or Salmonellentericaenterica_010200023498

13. Ap4A hydrolase, EC 3.6.1.41
   P(1),P(4)-bis(5-adenosyl) tetraphosphate(4-) + H2O => 2 ADP + 2 H+  (cytosol)
   Genes: Salmonellentericaenterica_010200012435

14. 3, 5-Bisphosphate Nucleotidase, EC 3.1.3.7, 3.1.3.97
   H2O + adenosine 3,5-bismonophosphate(4-) => AMP + phosphate  (cytosol)
   Genes: Salmonellentericaenterica_010200024968

15. ATPcytidine 5-Phosphotransferase, EC 2.7.1.213, 2.7.1.48
   ATP + Cytidine => ADP + CMP + H+  (cytosol)
   Genes: Salmonellentericaenterica_010200007971

16. cytidine kinase (GTP), EC 2.7.1.213, 2.7.1.48
   Cytidine + GTP => CMP + GDP + H+  (cytosol)
   Genes: Salmonellentericaenterica_010200007971

17. Cytidylate Kinase (CMP), EC 2.7.4.14, 2.7.4.25
   ATP + CMP <=> ADP + CDP  (cytosol)
   Genes: Salmonellentericaenterica_010200010685

18. adenylate kinase (CTP)
   AMP + CTP <=> ADP + CDP  (cytosol)
   Genes: 496064.4.3937_17.peg

19. Nucleoside-Diphosphate Kinase (ATP:CDP), EC 2.7.4.6
   ATP + CDP <=> ADP + CTP  (cytosol)
   Genes: Salmonellentericaenterica_010200008508

20. dCTP deaminase, EC 3.5.4.13
   CTP + H2O + H+ => Ammonium + UTP  (cytosol)
   Genes: Salmonellentericaenterica_010200007976

21. CTP Synthase (NH3), EC 6.3.4.2
   ATP + Ammonium + UTP => ADP + CTP + 2 H+ + phosphate  (cytosol)
   Genes: Salmonellentericaenterica_010200024554

22. ribonucleoside-triphosphate reductase (CTP), EC 1.17.4.2
   CTP + Reduced thioredoxin => dCTP + H2O + Oxidized thioredoxin  (cytosol)
   Genes: Salmonellentericaenterica_010200015666

23. adenylate kinase (dCTP)
   AMP + dCTP <=> ADP + dCDP  (cytosol)
   Genes: 496064.4.3937_17.peg

24. Cytidylate Kinase (dCMP), EC 2.7.4.13, 2.7.4.14, 2.7.4.25
   ATP + dCMP <=> ADP + dCDP  (cytosol)
   Genes: Salmonellentericaenterica_010200010685

25. Nucleoside-Diphosphate Kinase (ATP:dCDP), EC 2.7.4.6
   ATP + dCDP <=> ADP + dCTP  (cytosol)
   Genes: Salmonellentericaenterica_010200008508

26. dCTP deaminase, EC 3.5.4.13
   dCTP + H2O + H+ => dUTP + Ammonium  (cytosol)
   Genes: Salmonellentericaenterica_010200007976

27. adenylate kinase (dUTP)
   AMP + dUTP <=> ADP + dUDP  (cytosol)
   Genes: 496064.4.3937_17.peg

28. Nucleoside-Diphosphate Kinase (ATP:dUDP), EC 2.7.4.6
   ATP + dUDP <=> ADP + dUTP  (cytosol)
   Genes: Salmonellentericaenterica_010200008508

29. UTPcytidine 5-phosphotransferase, EC 2.7.1.48
   Cytidine + UTP => CMP + H+ + UDP  (cytosol)
   Genes: Salmonellentericaenterica_010200007971

30. Nucleoside-Diphosphate Kinase (ATP:UDP), EC 2.7.4.6
   ATP + UDP <=> ADP + UTP  (cytosol)
   Genes: 496064.4.1794_16.peg

31. ribonucleoside-triphosphate reductase (UTP), EC 1.17.4.2
   Reduced thioredoxin + UTP => dUTP + H2O + Oxidized thioredoxin  (cytosol)
   Genes: Salmonellentericaenterica_010200015666

32. Uridine triphosphate:AMP phosphotransferase, EC 2.7.4.10
   AMP + UTP <=> ADP + UDP  (cytosol)
   Genes: 496064.4.3937_17.peg

33. Ribonucleoside-Diphosphate Reductase (CDP), EC 1.17.4.1
   CDP + Reduced thioredoxin => dCDP + H2O + Oxidized thioredoxin  (cytosol)
   Genes: (Salmonellentericaenterica_010200005731 or Salmonellentericaenterica_010200005726) or (Salmonellentericaenterica_010200004661 and Salmonellentericaenterica_010200004666 and Salmonellentericaenterica_010200004656)

34. Deoxyguanylate Kinase (dGMP:ATP), EC 2.7.4.12, 2.7.4.13, 2.7.4.8
   ATP + dGMP <=> ADP + dGDP  (cytosol)
   Genes: Salmonellentericaenterica_010200002751

35. adenylate kinase (dGTP)
   AMP + dGTP <=> ADP + dGDP  (cytosol)
   Genes: 496064.4.3937_17.peg

36. Nucleoside-Diphosphate Kinase (ATP:dGDP), EC 2.7.4.6
   ATP + dGDP <=> ADP + dGTP  (cytosol)
   Genes: Salmonellentericaenterica_010200008508

37. Deoxyuridine Kinase (ATP:Deoxyuridine), EC 2.7.1.145, 2.7.1.21
   ATP + Deoxyuridine => ADP + dUMP + H+  (cytosol)
   Genes: Salmonellentericaenterica_010200021094

38. Thymidylate Synthase, EC 2.1.1.45
   dUMP + 5,10-Methylenetetrahydrofolate => 7,8-Dihydrofolate + dTMP  (cytosol)
   Genes: 496064.4.4772_20.peg or 496064.4.4773_20.peg

39. DTMP Kinase, EC 2.7.4.12, 2.7.4.13, 2.7.4.9
   ATP + dTMP => ADP + dTDP  (cytosol)
   Genes: Salmonellentericaenterica_010200023579 or Salmonellentericaenterica_010200023584

40. adenylate kinase (dTTP)
   AMP + dTTP <=> ADP + dTDP  (cytosol)
   Genes: 496064.4.3937_17.peg

41. Nucleoside-Diphosphate Kinase (ATP:dTDP), EC 2.7.4.6
   ATP + dTDP <=> ADP + dTTP  (cytosol)
   Genes: Salmonellentericaenterica_010200008508

42. Deoxyuridine Phosphorylase, EC 2.4.2.1, 2.4.2.2, 2.4.2.3, 2.4.2.4
   Deoxyuridine + phosphate <=> 2-Deoxy-D-ribose 1-phosphate + uracil  (cytosol)
   Genes: Salmonellentericaenterica_010200008978

43. guanosine-5-triphosphate,3-diphosphate diphosphatase, EC 3.6.1.40
   Guanosine 3-diphosphate 5-triphosphate + H2O => H+ + phosphate + Guanosine 3,5-bis(diphosphate)  (cytosol)
   Genes: Salmonellentericaenterica_010200009991

44. guanosine-3,5-bis(diphosphate) 3-diphosphatase, EC 3.1.7.2
   H2O + Guanosine 3,5-bis(diphosphate) => GDP + Diphosphate  (cytosol)
   Genes: Salmonellentericaenterica_010200002741 or Salmonellentericaenterica_010200024619 or Salmonellentericaenterica_010200014235 or Salmonellentericaenterica_010200024624

45. Inosine hydrolase, EC 3.2.2.8
   H2O + Inosine => Hypoxanthine + D-ribose  (cytosol)
   Genes: Salmonellentericaenterica_010200011925

46. Nucleoside-Diphosphate Kinase (ATP:GDP), EC 2.7.4.6
   ATP + GDP <=> ADP + GTP  (cytosol)
   Genes: Salmonellentericaenterica_010200008508

47. 5-Nucleotidase (dAMP), EC 3.1.3.5, 3.1.3.89
   dAMP(2-) + H2O => 2-deoxyadenosine + phosphate  (cytosol)
   Genes: Salmonellentericaenterica_010200012025 or Salmonellentericaenterica_010200019356 or Salmonellentericaenterica_010200019361

48. Deoxyadenosine Deaminase, EC 3.5.4.4
   2-deoxyadenosine + H2O + H+ => Deoxyinosine + Ammonium  (cytosol)
   Genes: Salmonellentericaenterica_010200006321

49. 5-Nucleotidase (AMP), EC 3.1.3.5
   AMP + H2O => Adenosine + phosphate  (cytosol)
   Genes: Salmonellentericaenterica_010200019361 or Salmonellentericaenterica_010200019356 or Salmonellentericaenterica_010200012025

50. 5-Nucleotidase (dGMP), EC 3.1.3.5, 3.1.3.89
   dGMP + H2O => Deoxyguanosine + phosphate  (cytosol)
   Genes: Salmonellentericaenterica_010200012025 or Salmonellentericaenterica_010200019361 or Salmonellentericaenterica_010200019356

51. Ribonucleoside-Diphosphate Reductase (ADP), EC 1.17.4.1
   ADP + Reduced thioredoxin => dADP + H2O + Oxidized thioredoxin  (cytosol)
   Genes: (Salmonellentericaenterica_010200005731 or Salmonellentericaenterica_010200005726) or (Salmonellentericaenterica_010200004661 and Salmonellentericaenterica_010200004666 and Salmonellentericaenterica_010200004656)

52. adenylate kinase (dATP)
   AMP + dATP <=> ADP + dADP  (cytosol)
   Genes: 496064.4.3937_17.peg

53. guanylate kinase (GMPdATP), EC 2.7.4.8
   dATP + GMP <=> dADP + GDP  (cytosol)
   Genes: Salmonellentericaenterica_010200002751

54. Nucleoside-Diphosphate Kinase (ATP:dADP), EC 2.7.4.6
   ATP + dADP <=> ADP + dATP  (cytosol)
   Genes: Salmonellentericaenterica_010200008508

55. ATP:AMP Phosphotransferase Ec:2.7.4.11
   ATP + dAMP(2-) <=> ADP + dADP  (cytosol)
   Genes: Salmonellentericaenterica_010200019396

56. Ribonucleoside-Diphosphate Reductase (GDP), EC 1.17.4.1
   GDP + Reduced thioredoxin => dGDP + H2O + Oxidized thioredoxin  (cytosol)
   Genes: (Salmonellentericaenterica_010200005726 or Salmonellentericaenterica_010200005731) or (Salmonellentericaenterica_010200004666 and Salmonellentericaenterica_010200004656 and Salmonellentericaenterica_010200004661)

57. Ribonucleoside-Diphosphate Reductase (UDP), EC 1.17.4.1
   Reduced thioredoxin + UDP => dUDP + H2O + Oxidized thioredoxin  (cytosol)
   Genes: (Salmonellentericaenterica_010200005726 or Salmonellentericaenterica_010200005731) or (Salmonellentericaenterica_010200004666 and Salmonellentericaenterica_010200004656 and Salmonellentericaenterica_010200004661)

58. ribonucleoside-triphosphate reductase (ATP), EC 1.17.4.2
   ATP + Reduced thioredoxin => dATP + H2O + Oxidized thioredoxin  (cytosol)
   Genes: Salmonellentericaenterica_010200015666

59. ribonucleoside-triphosphate reductase (GTP), EC 1.17.4.2
   GTP + Reduced thioredoxin => dGTP + H2O + Oxidized thioredoxin  (cytosol)
   Genes: Salmonellentericaenterica_010200015666

60. Sulfate Adenylyltransferase, EC 2.7.7.4
   ATP + H+ + sulfate => 5-adenylyl sulfate(2-) + Diphosphate  (cytosol)
   Genes: 496064.4.4965_9.peg or 496064.4.4966_10.peg or 496064.4.4967_10.peg

61. Adenylyl-Sulfate Kinase, EC 2.7.1.25
   5-adenylyl sulfate(2-) + ATP => ADP + H+ + Phosphoadenosine phosphosulfate  (cytosol)
   Genes: 496064.4.4964.peg

62. Thymidine Kinase (ATP:Thymidine), EC 2.7.1.145, 2.7.1.21
   ATP + Thymidine => ADP + dTMP + H+  (cytosol)
   Genes: Salmonellentericaenterica_010200021094

63. uridylate kinase (UMP), EC 2.7.4.22
   ATP + UMP => ADP + UDP  (cytosol)
   Genes: 496064.4.2066_15.peg

64. Adenylosuccinate Synthase, EC 6.3.4.4
   L-aspartate + GTP + IMP => N6-(1,2-Dicarboxyethyl)-AMP + GDP + 2 H+ + phosphate  (cytosol)
   Genes: 496064.4.5122.peg

65. ITPcytidine 5-phosphotransferase, EC 2.7.4.14
   Cytidine + ITP(3-) => CMP + H+ + IDP(3-)  (cytosol)
   Genes: Salmonellentericaenterica_010200010685

66. Nucleoside-Diphosphate Kinase (ATP:IDP), EC 2.7.4.6
   ATP + IDP(3-) <=> ADP + ITP(3-)  (cytosol)
   Genes: Salmonellentericaenterica_010200008508

67. Guanylate Kinase (GMP:ATP), EC 2.7.4.8
   ATP + GMP <=> ADP + GDP  (cytosol)
   Genes: Salmonellentericaenterica_010200002751

68. GMP Reductase, EC 1.7.1.7
   GMP + 2 H+ + NADPH => IMP + NADP+ + Ammonium  (cytosol)
   Genes: 496064.4.114.peg

69. IMP Dehydrogenase, EC 1.1.1.205
   H2O + IMP + NAD+ => H+ + NADH + Xanthosine 5-phosphate  (cytosol)
   Genes: 496064.4.1384_19.peg

70. GMP Synthase, EC 6.3.5.2
   ATP + L-glutamine + H2O + Xanthosine 5-phosphate => AMP + L-glutamate + GMP + 2 H+ + Diphosphate  (cytosol)
   Genes: 496064.4.1383_17.peg

71. 5-Nucleotidase (GMP), EC 3.1.3.5
   GMP + H2O => Guanosine + phosphate  (cytosol)
   Genes: Salmonellentericaenterica_010200019356 or Salmonellentericaenterica_010200019361 or Salmonellentericaenterica_010200012025

72. Guanosine ribohydrolase, EC 3.2.2.1
   Guanosine + H2O => Guanine + D-ribose  (cytosol)
   Genes: Salmonellentericaenterica_010200011925

73. guanosine kinase, EC 2.7.1.73
   ATP + Guanosine => ADP + GMP + H+  (cytosol)
   Genes: Salmonellentericaenterica_010200019381

74. 5-Nucleotidase (XMP), EC 3.1.3.5
   H2O + Xanthosine 5-phosphate => phosphate + xanthosine  (cytosol)
   Genes: Salmonellentericaenterica_010200012025 or Salmonellentericaenterica_010200019356 or Salmonellentericaenterica_010200019361

75. Xanthosine hydrolase, EC 3.2.2.8
   H2O + xanthosine => D-ribose + Xanthine  (cytosol)
   Genes: Salmonellentericaenterica_010200011925

Genes: Salmonellentericaenterica_010200024973, 496064.4.3937_17.peg, Salmonellentericaenterica_010200019396, Salmonellentericaenterica_010200009343, Salmonellentericaenterica_010200015916, Salmonellentericaenterica_010200016006, 496064.4.4964.peg, 496064.4.5122.peg, Salmonellentericaenterica_010200000952, Salmonellentericaenterica_010200012435, Salmonellentericaenterica_010200024968, Salmonellentericaenterica_010200024554, Salmonellentericaenterica_010200007971, Salmonellentericaenterica_010200010685, Salmonellentericaenterica_010200006321, Salmonellentericaenterica_010200007976, Salmonellentericaenterica_010200002751, Salmonellentericaenterica_010200023579, Salmonellentericaenterica_010200023584, Salmonellentericaenterica_010200021094, Salmonellentericaenterica_010200008978, 496064.4.114.peg, 496064.4.1383_17.peg, Salmonellentericaenterica_010200011925, Salmonellentericaenterica_010200019381, Salmonellentericaenterica_010200009991, 496064.4.1384_19.peg, Salmonellentericaenterica_010200008508, 496064.4.1794_16.peg, Salmonellentericaenterica_010200012025, Salmonellentericaenterica_010200019356, Salmonellentericaenterica_010200019361, Salmonellentericaenterica_010200002741, Salmonellentericaenterica_010200024619, Salmonellentericaenterica_010200014235, Salmonellentericaenterica_010200024624, Salmonellentericaenterica_010200023498, Salmonellentericaenterica_010200005731, Salmonellentericaenterica_010200005726, Salmonellentericaenterica_010200004661, Salmonellentericaenterica_010200004666, Salmonellentericaenterica_010200004656, Salmonellentericaenterica_010200015666, 496064.4.4965_9.peg, 496064.4.4966_10.peg, 496064.4.4967_10.peg, 496064.4.4772_20.peg, 496064.4.4773_20.peg, 496064.4.2066_15.peg